# De Novo Triacylglycerol Biosynthesis TG(20:4(5Z,8Z,11Z,14Z)/20:3(8Z,11Z,14Z)/22:5(7Z,10Z,13Z,16Z,19Z)) (SMP0035281, PW036183)

Organism: Homo sapiens
Category: Metabolic

## Description
A triglyceride (TG, triacylglycerol, TAG, or triacylglyceride) is an ester derived from glycerol and three fatty acids. Triglycerides are the main constituents of body fat in humans and other animals, as well as vegetable fat. They are also present in the blood to enable the bidirectional transference of adipose fat and blood glucose from the liver, and are a major component of human skin oils. (Wikipedia) De novo biosynthesis of triglycerides is also known as the phosphatidic acid pathway, and it is mainly associated with the liver and adipose tissue. All membrane-localized enzymes are coloured dark green in the image. First, dihydroxyacetone phosphate (or glycerone phosphate) from glycolysis is used by the cytosolic enzyme glycerol-3-phosphate dehydrogenase [NAD(+)] to synthesize sn-glycerol 3-phosphate. Second, the mitochondrial outer membrane enzyme glycerol-3-phosphate acyltransferase esterifies an acyl-group to the sn-1 position of sn-glycerol 3-phosphate to form 1-acyl-sn-glycerol 3-phosphate (lysophosphatidic acid or LPA). The next three steps are localized to the endoplasmic reticulum membrane. The enzyme 1-acyl-sn-glycerol-3-phosphate acyltransferase converts LPA into phosphatidic acid (1,2-diacyl-sn-glycerol 3-phosphate) by esterifying an acyl-group to the sn-2 position of the glycerol backbone. Next, magnesium-dependent phosphatidate phosphatase catalyzes the conversion of phosphatidic acid into diacylglycerol. Last, the enzyme diacylglycerol O-acyltransferase synthesizes triacylglycerol from diacylglycerol and a fatty acyl-CoA.

## Proteins
Glycerol-3-phosphate acyltransferase 1, mitochondrial (GPAM, Q9HCL2); Glycerol-3-phosphate dehydrogenase [NAD(+)], cytoplasmic (GPD1, P21695); 1-acyl-sn-glycerol-3-phosphate acyltransferase alpha (AGPAT1, Q99943); Diacylglycerol O-acyltransferase 1 (DGAT1, O75907); Phosphatidate phosphatase LPIN1 (LPIN1, Q14693)

## Metabolites
Arachidonyl-CoA; Clupanodonoyl-CoA; Coenzyme A; DG(20:4(5Z,8Z,11Z,14Z)/20:3(8Z,11Z,14Z)/0:0); Dihomo-gamma-Linolenoyl-CoA; Dihydroxyacetone phosphate; Glycerol 3-phosphate; Hydrogen Ion; LPA(20:4(5Z,8Z,11Z,14Z)/0:0); NAD; NADH; PA(20:4(5Z,8Z,11Z,14Z)/20:3(8Z,11Z,14Z)); Phosphate; TG(20:4(5Z,8Z,11Z,14Z)/20:3(8Z,11Z,14Z)/22:5(7Z,10Z,13Z,16Z,19Z)); Water

## Steps
1. NADH + Dihydroxyacetone phosphate + Hydrogen Ion => NAD + Glycerol 3-phosphate; catalysed by Glycerol-3-phosphate dehydrogenase [NAD(+)], cytoplasmic (GPD1)
2. Arachidonyl-CoA + Glycerol 3-phosphate => Coenzyme A + LPA(20:4(5Z,8Z,11Z,14Z)/0:0); catalysed by Glycerol-3-phosphate acyltransferase 1, mitochondrial (GPAM)
3. LPA(20:4(5Z,8Z,11Z,14Z)/0:0) + Dihomo-gamma-Linolenoyl-CoA => Coenzyme A + PA(20:4(5Z,8Z,11Z,14Z)/20:3(8Z,11Z,14Z)); catalysed by 1-acyl-sn-glycerol-3-phosphate acyltransferase alpha (AGPAT1)
4. Water + PA(20:4(5Z,8Z,11Z,14Z)/20:3(8Z,11Z,14Z)) => DG(20:4(5Z,8Z,11Z,14Z)/20:3(8Z,11Z,14Z)/0:0) + Phosphate; catalysed by Phosphatidate phosphatase LPIN1 (LPIN1)
5. Clupanodonoyl-CoA + DG(20:4(5Z,8Z,11Z,14Z)/20:3(8Z,11Z,14Z)/0:0) => Coenzyme A + TG(20:4(5Z,8Z,11Z,14Z)/20:3(8Z,11Z,14Z)/22:5(7Z,10Z,13Z,16Z,19Z)); catalysed by Diacylglycerol O-acyltransferase 1 (DGAT1)

## Linked pathways
Glycolysis via Dihydroxyacetone phosphate

## References
PMID 18238778, PMID 21873652, PMID 16214399, PMID 8944226, PMID 24549054, PMID 7772607, PMID 14702039, PMID 17974005